TBepimetabat149Balanced (celawson87/reverseEcology): Alanine biosynthesis|Leucine Biosynthesis|Isoleucine degradation|Aminotransferases:Aromatic Pathway and More, A work in progress|Pyruvate Alanine Serine Interconversions|Dehydrogenase complexes|Branched-Chain Amino Acid Biosynthesis|Leucine Degradation and HMG-CoA Metabolism|Methionine Salvage|Branched chain amino acid degradation regulons|Valine degradation
Organism: an organism or community that the file does not name
3 reactions and 1 gene.

1. L-Leucine:2-oxoglutarate aminotransferase, EC 2.6.1.42, 2.6.1.6, 2.6.1.67
   2-Oxoglutarate + L-Leucine <-> L-Glutamate + 4MOP  (cytoplasm)
   Genes: kb|g.236042.CDS.166

2. L-Isoleucine:2-oxoglutarate aminotransferase, EC 2.6.1.42
   2-Oxoglutarate + L-Isoleucine <-> L-Glutamate + 3MOP  (cytoplasm)
   Genes: kb|g.236042.CDS.166

3. L-Valine:2-oxoglutarate aminotransferase, EC 2.6.1.42, 2.6.1.6
   L-Valine + 2-Oxoglutarate <-> 3-Methyl-2-oxobutanoate + L-Glutamate  (cytoplasm)
   Genes: kb|g.236042.CDS.166